One subsystem of 1262793.0 (lanl/friendlyNets), a genome-scale metabolic model of Clostridium sp. CAG:302: 3 reactions and 1 gene.
The model file names no subsystems; reactions are grouped by the subsystem or pathway that their identifiers have in BiGG, VMH, KEGG or MetaCyc, so a group may be only a fragment of its pathway.

- N-Ribosylnicotinamide + Phosphate <-> Nicotinamide + H+ + Ribose 1-phosphate in the cytosol. N-Ribosylnicotinamide:orthophosphate ribosyltransferase (EC 2.4.2.1), encoded by CDB91514.1.
- Nicotinate D-ribonucleoside + Phosphate <-> Niacin + H+ + Ribose 1-phosphate in the cytosol. Nicotinate D-ribonucleoside:orthophosphate ribosyltransferase (EC 2.4.2.1), encoded by CDB91514.1.
- ATP + Nicotinate D-ribonucleoside -> ADP + H+ + Nicotinate ribonucleotide in the cytosol. ATP:beta-D-ribosylnicotinate 5-phosphotransferase (EC 2.7.1.173, 2.7.1.22), no gene assigned.

Subsystem: Nicotinate and nicotinamide metabolism